Vitamin B12 and protoheme metabolism in an organism or community that the file does not name
Subsystem of SRR9222348.asm1 (Gibbons-Lab/2021_microbiome_course_data), a genome-scale metabolic model of an organism or community that the file does not name. It holds 3 reactions and 2 genes.
The model file names no subsystems; reactions are grouped by the subsystem or pathway that their identifiers have in BiGG, VMH, KEGG or MetaCyc, so a group may be only a fragment of its pathway.

- Adenosyl cobinamide + GTP ⇌ Adenosyl cobinamide phosphate + GDP + H+ in the cytosol. GDOCBIK, encoded by k141_322_86.
- S-Adenosyl-L-methionine + 7 H+ + Uroporphyrinogen III → S-Adenosyl-L-homocysteine + Precorrin-1 in the cytosol. SAMU3, encoded by k141_1165_41.
- S-Adenosyl-L-methionine + Precorrin-1 → S-Adenosyl-L-homocysteine + Dihydrosirohydrochlorin + 8 H+ in the cytosol. ALMPC, encoded by k141_1165_41.